output_pathwaytools_ec042 (PaulineGHG/aucomana): thiazole component of thiamine diphosphate biosynthesis II
Organism: an organism or community that the file does not name
3 reactions and 4 genes.

1. 1-deoxyxylulose-5-phosphate synthase (DXS-RXN)
   H+ + pyruvate + D-glyceraldehyde 3-phosphate → 1-deoxy-D-xylulose 5-phosphate + CO2  (cytosol)
   Genes: EC042_0458

2. adenylyltransferase (RXN-9789)
   a [ThiS sulfur-carrier protein] + ATP + H+ → a carboxy-adenylated-[ThiS sulfur-carrier protein] + diphosphate  (cytosol)
   Genes: EC042_4359

3. cysteine desulfurase (RXN0-308)
   L-cysteine + an [L-cysteine desulfurase]-L-cysteine → L-alanine + an [L-cysteine desulfurase]-S-sulfanyl-L-cysteine  (cytosol)
   Genes: (EC042_1847) or (EC042_2734)